Urea cycle/amino group metabolism in Saccharomyces cerevisiae S288C
Subsystem of CEN.PK113-7D (cdanielmachado/yeast_36_strains), a genome-scale metabolic model of Saccharomyces cerevisiae S288C. It holds 5 reactions and 5 genes.
The model file names no subsystems; reactions are grouped by the subsystem or pathway that their identifiers have in BiGG, VMH, KEGG or MetaCyc, so a group may be only a fragment of its pathway.

reaction | equation | compartment | EC | gene rule | PMID
N acteylglutamate synthase  mitochondrial | Acetyl-CoA + L-Glutamate → N-Acetyl-L-glutamate + CoA + H+ | mitochondria | 2.3.1.1 | ARG7 [YMR062C] or ARG2 [YJL071W] | -
N acetyl g glutamyl phosphate reductase  irreversible  mitochondrial | N-Acetyl-L-glutamyl 5-phosphate + H+ + NADPH → N-Acetyl-L-glutamate 5-semialdehyde + NADP+ + Phosphate | mitochondria | 1.2.1.38 | ARG56 [YER069W] | -
Arginase | L-Arginine + H2O → Ornithine + Urea | cytosol | 3.5.3.1 | CAR1 [YPL111W] | -
HCO3 equilibration reaction | CO2 + H2O ⇌ H+ + Bicarbonate | mitochondria | 4.2.1.1 | - | -
Spermine synthase | S-Adenosylmethioninamine + Spermidine → 5-Methylthioadenosine + H+ + Spermine | cytosol | 2.5.1.16, 2.5.1.22 | SPE4 [YLR146C] | -